Valine, leucine, and isoleucine metabolism in Veillonella montpellierensis DSM 17217
Subsystem of AGORA2 Veillonella montpellierensis DSM 17217, a genome-scale metabolic model of Veillonella montpellierensis DSM 17217, version 2.01. It holds 21 reactions and 12 genes.

reaction | equation | compartment | EC | gene rule | PMID
23DHMPO: (R)-2,3-Dihydroxy-3-methylpentanoate:NADP+ oxidoreductase | (R)-2,3-Dihydroxy-3-methylpentanoate + NADP+ <-> (R)-3-Hydroxy-3-methyl-2-oxopentanoate + H+ + NADPH | cytosol | 1.1.1.86 | K357_RS0108015 | -
2AHBUTI: (S)-2-Aceto-2-hydroxybutanoate isomerase | (S)-2-Aceto-2-hydroxybutanoate <-> (R)-3-Hydroxy-3-methyl-2-oxopentanoate | cytosol | 1.1.1.86, 5.4.99.3 | K357_RS0108015 | -
DHAD1: dihydroxy-acid dehydratase (2,3-dihydroxy-3-methylbutanoate) | (R)-2,3-Dihydroxy-3-methylbutanoate -> 3-methyl-2-oxobutanoate + H2O | cytosol | 4.2.1.9 | K357_RS0108040 | -
3MOBS: 3-methyl-2-oxobutanoate synthase | 3-Carboxy-3-hydroxy-4-methylpentanoate + CoA + H+ <-> 3-methyl-2-oxobutanoate + Acetyl-CoA + H2O | cytosol | 2.3.3.13, 4.1.3.12 | K357_RS0108080 | -
VALTA: Valine Transaminase | 2-Oxoglutarate + L-valine <-> 3-methyl-2-oxobutanoate + L-glutamate | cytosol | 2.6.1.42, 2.6.1.6 | K357_RS0100895 | -
ILETA: Isoleucine Transaminase | 2-Oxoglutarate + L-isoleucine <-> 3-methyl-2-oxopentanoate + L-glutamate | cytosol | 2.6.1.42 | K357_RS0100895 | -
OIVD3: 2-oxoisovalerate dehydrogenase (acylating; 3-methyl-2-oxopentanoate) | 3-methyl-2-oxopentanoate + CoA + NAD+ -> 2-methylbutanoyl-CoA(4-) + CO2 + NADH | cytosol | 1.2.1.25 | - | -
LEUTA: Leucine Transaminase | 2-Oxoglutarate + L-leucine <-> 4-methyl-2-oxopentanoate + L-glutamate | cytosol | 2.6.1.42, 2.6.1.6, 2.6.1.67 | K357_RS0100895 | -
OIVD1r: 2-oxoisovalerate dehydrogenase (acylating; 4-methyl-2-oxopentaoate) | 4-methyl-2-oxopentanoate + CoA + NAD+ <-> CO2 + Isovaleryl-CoA + NADH | cytosol | 1.2.1.25 | - | -
DHAD2: Dihydroxy-acid dehydratase (2,3-dihydroxy-3-methylpentanoate) | (R)-2,3-Dihydroxy-3-methylpentanoate -> 3-methyl-2-oxopentanoate + H2O | cytosol | 4.2.1.9 | K357_RS0108040 | -
IPMDr: 3-isopropylmalate dehydrogenase (EC 1.1.1.85) | 3-Carboxy-2-hydroxy-4-methylpentanoate + NAD+ <-> 3-Carboxy-4-methyl-2-oxopentanoate + H+ + NADH | cytosol | 1.1.1.85 | K357_RS0108065 | -
IPPMIa: 3-isopropylmalate dehydratase | 3-Carboxy-2-hydroxy-4-methylpentanoate <-> 2-Isopropylmaleate + H2O | cytosol | 4.2.1.33 | K357_RS0108070 or (K357_RS0108070 and K357_RS0108075) or K357_RS0108075 | -
IPPMIb: 2-isopropylmalate hydratase | 2-Isopropylmaleate + H2O <-> 3-Carboxy-3-hydroxy-4-methylpentanoate | cytosol | 4.2.1.33 | K357_RS0108070 or (K357_RS0108075 and K357_RS0108070) or K357_RS0108075 | -
KARA1: ketol-acid reductoisomerase (2,3-dihydroxy-3-methylbutanoate) | (R)-2,3-Dihydroxy-3-methylbutanoate + NADP+ <-> (S)-2-Acetolactate + H+ + NADPH | cytosol | 1.1.1.86 | K357_RS0108015 | -
ACLS_b: 2-Acetolactate pyruvate-lyase (carboxylating) | (S)-2-Acetolactate + Thiamine diphosphate <-> Hydroxy ethyl Thiamin diphosphate + Pyruvate | cytosol | 2.2.1.6 | (K357_RS0108025 or K357_RS0104715) and (K357_RS0108030 or K357_RS0104710) | -
ACHBPL: (S)-2-Aceto-2-hydroxybutanoate pyruvate-lyase (carboxylating) | 2-Oxobutanoate + Hydroxy ethyl Thiamin diphosphate <-> (S)-2-Aceto-2-hydroxybutanoate + Thiamine diphosphate | cytosol | 2.2.1.6 | (K357_RS0108025 or K357_RS0104715) and (K357_RS0108030 or K357_RS0104710) | -
ACLS_a: pyruvatethiamin diphosphate acetaldehydetransferase | H+ + Pyruvate + Thiamine diphosphate -> CO2 + Hydroxy ethyl Thiamin diphosphate | cytosol | 2.2.1.6 | (K357_RS0108025 or K357_RS0104715) and (K357_RS0104710 or K357_RS0108030) | -
ALACI: (S)-2-Acetolactate isomerase | (S)-2-Acetolactate <-> 2-Oxo-3-hydroxyisovalerate | cytosol | 5.4.99.3, 1.1.1.86 | K357_RS0108015 | -
KARA3: ketol-acid reductoisomerase (2,3-dihydroxy-3-methylbutanoate) | (R)-2,3-Dihydroxy-3-methylbutanoate + NADP+ <-> 2-Oxo-3-hydroxyisovalerate + H+ + NADPH | cytosol | 1.1.1.86 | K357_RS0108015 | -
MACCOAT: 2-Methylacetyl-CoA thiolase | 2-methylacetoacetyl-CoA(4-) + CoA -> Acetyl-CoA + Propanoyl-CoA | cytosol | 2.3.1.16 | K357_RS0100640 | -
MMCD: Methylmalonyl Coenzyme A Decarboxylase | H+ + (S)-methylmalonyl-CoA(5-) -> CO2 + Propanoyl-CoA | cytosol | 4.1.1.9 | - | -